A KEGG organism pathway
Organism: Corynebacterium ulcerans 131002 (Prokaryotes > Bacteria > Actinomycetota > Corynebacterium)
Derived from the reference map by orthology, which does not show that the pathway is active here.

[Genes]
* nanH (CUL131002_0438): Sialidase [K01186; EC 3.2.1.18]

The pathway described above: Other glycan degradation - Corynebacterium ulcerans 131002
KEGG pathway cuj00511
Class: Metabolism > Glycan biosynthesis and metabolism
